Lysine degradation in an organism or community that the file does not name
Subsystem of gel_reference_model (margu2/iGEL604-GEM), a genome-scale metabolic model of an organism or community that the file does not name. It holds 3 reactions and 9 genes.

1. acetyl-CoA:acetyl-CoA C-acetyltransferase (R00238), EC 2.3.1.9, 2.3.1.16
   2 Acetyl-CoA <=> CoA + Acetoacetyl-CoA  (system)
   Genes: IB49_00260 or IB49_01860 or IB49_09535 or IB49_05740 or IB49_07135
   Note: Included by getKEGGModelForOrganism (without HMMs)

2. 2-oxoadipate dehydrogenase complex (R01933), EC 1.2.4.2, 1.8.1.4, 2.3.1.61
   NAD+ + CoA + 2-Oxoadipate <=> NADH + CO2 + H+ + Glutaryl-CoA  (system)
   Genes: IB49_03685 or IB49_15580 or IB49_15395
   Note: Included by getKEGGModelForOrganism (without HMMs)

3. (S)-3-hydroxybutanoyl-CoA hydro-lyase (R03026), EC 4.2.1.17
   (S)-3-Hydroxybutanoyl-CoA <=> H2O + Crotonoyl-CoA  (system)
   Genes: IB49_05315
   Note: Included by getKEGGModelForOrganism (without HMMs)